AGORA 1.03 Bifidobacterium stercoris DSM 24849, a genome-scale metabolic model of Bifidobacterium stercoris DSM 24849: subsystems with one or two reactions

- 4-nitrophenyl phosphate(2-) + Water → proton + hydrogenphosphate + 4-Hydroxynitrobenzene, p-Nitrophenol in the cytosol. 4-Nitrophenyl phosphate phosphohydrolase, encoded by g.239977.CDS.688 or g.239977.CDS.423.
Subsystem: Aminobenzoate degradation

- D-arabino-6-Phospho-hex-3-ulose ⇌ D-Fructose 6-phosphate in the cytosol. 6-phospho-3-hexuloisomerase, encoded by g.239977.CDS.1362.
Subsystem: Methane metabolism

- 4-Aminobutanal + Water + Nicotinamide adenine dinucleotide → 4-Aminobutanoate + 2 proton + Nicotinamide adenine dinucleotide - reduced in the cytosol. Aminobutyraldehyde Dehydrogenase (EC 1.2.1.-, 1.2.1.19, 1.2.1.3), encoded by g.239977.CDS.1589.
- L-aspartate(1-) + proton → beta-alanine + carbon dioxide in the cytosol. Aspartate 1-Decarboxylase (EC 4.1.1.11, 4.1.1.15), encoded by g.239977.CDS.826.
Subsystem: beta-Alanine metabolism

- L-cysteinylglycine + Water → L-cysteine + Glycine in the cytosol. Alanyl Aminopeptidase (Cys-Gly) (EC 3.4.11.1, 3.4.11.2, 3.4.11.23), encoded by g.239977.CDS.1464 or g.239977.CDS.288 or g.239977.CDS.405 or g.239977.CDS.405.
- L-cysteinylglycine + L-glutamate(1-) → Reduced glutathione + Water in the cytosol. Gamma-glutamyltransferase, encoded by unknown gene.
Subsystem: Glutathione metabolism

- Biotinyl-5-AMP + Diphosphate → ATP + Biotin + proton in the cytosol. biotin-[acetyl-CoA-carboxylase] ligase, irreversible, encoded by g.239977.CDS.1794.
- Holocarboxylase (biotin covalent bound to Lys residue of apoC) + ATP + Bicarbonate → ADP + Carboxybiotin-carboxyl-carrier protein + proton + hydrogenphosphate in the cytosol. biotin-carboxyl-carrier-protein:carbon-dioxide ligase (ADP-forming), encoded by g.239977.CDS.1794 and unknown gene and g.239977.CDS.1776 and g.239977.CDS.1776.
Subsystem: Biotin metabolism

- 2-Carboxy-2,5-dihydro-5-oxofuran-2-acetate + proton → 5-Oxo-4,5-dihydrofuran-2-acetate + carbon dioxide in the cytosol. 4-carboxymuconolactone decarboxylase (EC 4.1.1.44), encoded by g.239977.CDS.976 or g.239977.CDS.651 or g.239977.CDS.560.
Subsystem: Benzoate degradation

- Coproporphyrinogen III + 2 proton + O2 → 2 carbon dioxide + 2 Water + Protoporphyrinogen IX in the cytosol. Coproporphyrinogen Oxidase (O2 Required) (EC 1.3.3.3), encoded by g.239977.CDS.184.
Subsystem: Heme synthesis

- dTTP + D-Glucose 1-phosphate + proton → dTDP-glucose(2-) + Diphosphate in the cytosol. Glucose-1-Phosphate Thymidylyltransferase (EC 2.7.7.24), encoded by unknown gene.
- dTDP-glucose(2-) → dTDP-4-dehydro-6-deoxy-alpha-D-glucose(2-) + Water in the cytosol. DTDPglucose 4, 6-Dehydratase (EC 4.2.1.46), encoded by g.239977.CDS.1874 or g.239977.CDS.1366.
Subsystem: Nucleotide sugar metabolism

- D-Galactarate → 5-Dehydro-4-deoxy-D-glucarate + Water in the cytosol. galactarate dehydratase (EC 4.2.1.42), encoded by g.239977.CDS.1874 or g.239977.CDS.1366.
Subsystem: Ascorbate and aldarate metabolism

- ATP + L-glutamate(1-) + tRNA (Glu) → AMP + L-Glutamyl-tRNA(Glu) + Diphosphate in the cytosol. Glutamyl-tRNA synthetase (EC 6.1.1, 6.1.1.17, 6.1.1.24), encoded by g.239977.CDS.1885.
Subsystem: tRNA Charging

- GTP + Water → 7,8-dihydroneopterin 3-triphosphate(4-) + Formate + proton in the cytosol. GTP Cyclohydrolase I (EC 3.5.4.16), encoded by g.239977.CDS.1271.
Subsystem: Tetrahydrobiopterin metabolism

- carbon dioxide + Water ⇌ proton + Bicarbonate in the cytosol. Carboxylic Acid Dissociation, encoded by g.239977.CDS.1311.
- Water + triphosphate(5-) → proton + hydrogenphosphate + Diphosphate in the cytosol. Inorganic Triphosphatase (EC 3.6.1.25), no gene assigned.
Subsystem: Miscellaneous

- ATP + (R)-mevalonate → (R)-5-phosphonatomevalonate(3-) + ADP + proton in the cytosol. Mevalonate Kinase (ATP) Cytosol, encoded by g.239977.CDS.754.
Subsystem: Squalene and cholesterol synthesis

- GT1b + Water → N-acetylneuraminate + GD1b in the cytosol. Sialidase, Cytosol (Neu2), encoded by g.239977.CDS.413 or g.239977.CDS.510 or g.239977.CDS.1303 or g.239977.CDS.349 or g.239977.CDS.174.
Subsystem: O-Glycan degradation

- Water + Diphosphate → proton + 2 hydrogenphosphate in the cytosol. Inorganic Diphosphatase (EC 3.6.1.1), encoded by g.239977.CDS.1406.
Subsystem: Oxidative phosphorylation

- Nicotinamide adenine dinucleotide + All-trans-Retinol ⇌ proton + Nicotinamide adenine dinucleotide - reduced + All-trans-Retinal in the cytosol. Retinol Dehydrogenase (All-Trans) (EC 1.1.1.1, 1.1.1.105), encoded by g.239977.CDS.1154.
Subsystem: Vitamin A metabolism

- ATP + Lipoate ⇌ lipoyl-AMP(1-) + Diphosphate in the cytosol. RE1944 (EC 2.7.7.63, 6.3.1.20), encoded by g.239977.CDS.411.
Subsystem: Lipoate metabolism

- Selenohomocysteine + L-serine → Water + Selenocystathionine in the cytosol. Selanocystathionine Beta-Synthase (EC 4.2.1.22), encoded by g.239977.CDS.1652.
Subsystem: Selenoamino acid metabolism

- Hydrogen peroxide + Reduced thioredoxin → 2 Water + Oxidized thioredoxin in the cytosol. hydrogen peroxide reductase (thioredoxin) (EC 1.11.1.15, 1.11.1.16), encoded by g.239977.CDS.153.
Subsystem: ROS detoxification

- proton + Nicotinamide adenine dinucleotide phosphate - reduced + Oxidized thioredoxin ⇌ Nicotinamide adenine dinucleotide phosphate + Reduced thioredoxin in the cytosol. Thioredoxin reductase (EC 1.8.1.9), encoded by g.239977.CDS.818.
Subsystem: Sulfur metabolism

- Nicotinamide adenine dinucleotide + 5beta-cholestane-3alpha,7alpha,26-triol ⇌ proton + Nicotinamide adenine dinucleotide - reduced + 3alpha,7alpha-dihydroxy-5beta-cholestan-26-al in the cytosol. Alcohol Dehydrogenase Bile Acid Biosynthesis, encoded by g.239977.CDS.1154.
Subsystem: Bile acid synthesis